# Glutathione metabolism - Rhodospirillum rubrum F11
KEGG pathway rrf00480
Organism: Rhodospirillum rubrum F11 (Prokaryotes > Bacteria > Alphaproteobacteria > Rhodospirillum)
Derived from the reference map by orthology, which does not show that the pathway is active here.
Class: Metabolism > Metabolism of other amino acids

Glutathione biosynthesis, glutamate => glutathione (module M00118, complete in this genome):
Step 1: L-Glutamate => gamma-L-Glutamyl-L-cysteine. ATP + L-Glutamate + L-Cysteine <=> ADP + Orthophosphate + gamma-L-Glutamyl-L-cysteine (R00894, EC 6.3.2.2). Catalysed by glutamate---cysteine ligase: F11_02920; glutamate---cysteine ligase / carboxylate-amine ligase: F11_12650.
Step 2: gamma-L-Glutamyl-L-cysteine => Glutathione. ATP + gamma-L-Glutamyl-L-cysteine + Glycine <=> ADP + Orthophosphate + Glutathione (R00497, EC 6.3.2.3). Catalysed by glutathione synthase: F11_18875.

Further reactions:
5-Oxoproline => L-Glutamate. ATP + 5-Oxoproline + 2 H2O <=> ADP + Orthophosphate + L-Glutamate (R00251, EC 3.5.2.9). Catalysed by 5-oxoprolinase (ATP-hydrolysing) subunit A: F11_07770; 5-oxoprolinase (ATP-hydrolysing) subunit B: F11_07780.
NADPH + Glutathione disulfide => NADP+ + Glutathione. 2 Glutathione + NADP+ <=> Glutathione disulfide + NADPH + H+ (R00115, EC 1.8.1.7). Catalysed by glutathione reductase (NADPH): F11_03495.
Glutathione => Glutathione disulfide. Hydrogen peroxide + 2 Glutathione <=> Glutathione disulfide + 2 H2O (R00274, EC 1.11.1.9). Catalysed by glutathione peroxidase: F11_09575, F11_00105.
Glutathione => Cys-Gly + L-Glutamate. Glutathione + H2O <=> Cys-Gly + L-Glutamate (R00494, EC 3.4.19.13). Catalysed by gamma-glutamyltranspeptidase / glutathione hydrolase: F11_01970, F11_06970, F11_12455.
Cys-Gly => Glycine + L-Cysteine. Cys-Gly + H2O <=> L-Cysteine + Glycine (R00899, EC 3.4.11.1). Catalysed by leucyl aminopeptidase: F11_00700, F11_02330, F11_11195.
Glutathione + L-Amino acid => (5-L-Glutamyl)-L-amino acid + Cys-Gly. Glutathione + L-Amino acid <=> Cys-Gly + (5-L-Glutamyl)-L-amino acid (R01262, EC 2.3.2.2). Catalysed by gamma-glutamyltranspeptidase / glutathione hydrolase: F11_01970, F11_06970, F11_12455.
Spermidine + Glutathione => Glutathionylspermidine. ATP + Glutathione + Spermidine <=> ADP + Orthophosphate + Glutathionylspermidine (R01917, EC 6.3.1.8). Catalysed by glutathionylspermidine amidase/synthetase: F11_19045.
Glutathionylspermidine => Spermidine + Glutathione. Glutathionylspermidine + H2O <=> Glutathione + Spermidine (R01918, EC 3.5.1.78). Catalysed by glutathionylspermidine amidase/synthetase: F11_19045.
RX + Glutathione => R-S-Glutathione. RX + Glutathione <=> Halide + R-S-Glutathione (R03522, EC 2.5.1.18). Catalysed by glutathione S-transferase: F11_00115, F11_18800, F11_16355, F11_16760.
R-S-Glutathione => R-S-Cysteinylglycine + L-Glutamate. R-S-Glutathione + H2O <=> R-S-Cysteinylglycine + L-Glutamate (R03916, EC 2.3.2.2). Catalysed by gamma-glutamyltranspeptidase / glutathione hydrolase: F11_01970, F11_06970, F11_12455.
R-S-Cysteinylglycine => S-Substituted L-cysteine + Glycine. R-S-Cysteinylglycine + H2O <=> S-Substituted L-cysteine + Glycine (R04951, EC 3.4.11.1). Catalysed by leucyl aminopeptidase: F11_00700, F11_02330, F11_11195.
Glutathione <=> Cys-Gly + 5-Oxoproline (R11861, EC 4.3.2.7). Catalysed by glutathione-specific gamma-glutamylcyclotransferase: F11_14245, F11_16695.
Glutathione => Glutathione disulfide. 2 Glutathione + ROOH <=> Glutathione disulfide + H2O + ROH (R12578, EC 1.11.1.27). Catalysed by glutaredoxin/glutathione-dependent peroxiredoxin: F11_15660.
NADP+ => NADPH. Isocitrate + NADP+ <=> 2-Oxoglutarate + CO2 + NADPH + H+ (R00267, EC 1.1.1.42). Catalysed by isocitrate dehydrogenase: F11_01815.
L-Ornithine => Putrescine. L-Ornithine <=> Putrescine + CO2 (R00670, EC 4.1.1.17). Catalysed by ornithine decarboxylase: F11_08725.
Putrescine => Spermidine. S-Adenosylmethioninamine + Putrescine <=> 5'-Methylthioadenosine + Spermidine (R01920, EC 2.5.1.16). Catalysed by spermidine synthase: F11_08715.
Cadaverine => Aminopropylcadaverine. S-Adenosylmethioninamine + Cadaverine <=> 5'-Methylthioadenosine + Aminopropylcadaverine (R08359, EC 2.5.1.16). Catalysed by spermidine synthase: F11_08715.

Modules complete in this genome:
Glutathione biosynthesis, glutamate => glutathione (M00118)
